Path2Models BMID000000142459: Atrazine degradation
Organism: Octadecabacter arcticus 238
3 reactions and 4 genes.
The model assigns no subsystems; reactions are grouped by the KEGG pathway of their KEGG reaction, so a group may be only a fragment of its pathway. Arrows are two-way because the pipeline did not curate directions.

reaction | equation | compartment | EC | gene rule | PMID
MNXR5297_i: Urea amidohydrolase | 2 H(+) + urea + H2O ⇌ CO(2) + 2 NH4(+) | intracellular | 3.5.1.5 | OA238_c03340 or OA238_c03350 or OA238_c03360 | -
MNXR60338_i: 4-(ethylamino)-2-hydroxy-6-(isopropylamino)-1,3,5-triazine ethylaminohydrolase | H2O + 4-amino-6-chloro-1,3,5-triazin-2-ol ⇌ 2 H(+) + ammelide + Cl(-) | intracellular | 3.5.99.3 | OA238_c27920 | -
MNXR6544_i: 4-(Ethylamino)-2-hydroxy-6-(isopropylamino)-1,3,5-triazine ethylaminohydrolase | H(+) + 4-ethylamino-6-isopropylamino-1,3,5-triazin-2-ol + H2O ⇌ N-isopropylammelide + ethylamine | intracellular | 3.5.99.3 | OA238_c27920 | -

Genes: OA238_c03340, OA238_c03350, OA238_c03360, OA238_c27920